One subsystem of RECON1 (escher/escher.github.io), a genome-scale metabolic model of Homo sapiens: 179 reactions and 28 genes.
The model file names no subsystems; reactions are grouped by the subsystem or pathway that their identifiers have in BiGG, VMH, KEGG or MetaCyc, so a group may be only a fragment of its pathway.

1. 5-glutamyl-10FTHF transport, mitochondrial
   10-formyltetrahydrofolate-[Glu](5) [mitochondrion] -> 10-formyltetrahydrofolate-[Glu](5) [cytosol]

2. 6-glutamyl-10FTHF transport, mitochondrial
   10-formyltetrahydrofolate-[Glu](6) [mitochondrion] -> 10-formyltetrahydrofolate-[Glu](6) [cytosol]

3. 7-glutamyl-10FTHF transport, mitochondrial
   10-formyltetrahydrofolate-[Glu](7) [mitochondrion] -> 10-formyltetrahydrofolate-[Glu](7) [cytosol]

4. 10-Formyltetrahydrofolate mitochondrial transport via diffusion
   10-Formyltetrahydrofolate [cytosol] <-> 10-Formyltetrahydrofolate [mitochondrion]

5. 11-deoxycortisol intracellular transport
   11-Deoxycortisol [cytosol] <-> 11-Deoxycortisol [mitochondrion]

6. 11-deoxycorticosterone intracellular transport
   11-Deoxycorticosterone [cytosol] <-> 11-Deoxycorticosterone [mitochondrion]

7. 25-hydroxyvitamin D2 transport from mitochondria
   25-Hydroxyvitamin D2 [mitochondrion] -> 25-Hydroxyvitamin D2 [cytosol]

8. 25-hydroxyvitamin D3 transport from mitochondria
   25-Hydroxyvitamin D3 [mitochondrion] -> 25-Hydroxyvitamin D3 [cytosol]

9. 3-amino-isobutyrate transport, mitochondrial
   L-3-Amino-isobutanoate [mitochondrion] -> L-3-Amino-isobutanoate [cytosol]

10. 4-aminobutanoate mitochondrial transport via diffusion
   4-Aminobutanoate [cytosol] <-> 4-Aminobutanoate [mitochondrion]

11. 4 methylpentanal intracellular transport
   4-Methylpentanal [cytosol] <-> 4-Methylpentanal [mitochondrion]

12. 5-glutamyl-THF transport,m mitochondrial
   pentaglutamyl folate (THF) [mitochondrion] -> pentaglutamyl folate (THF) [cytosol]

13. 6-glutamyl-DHF transport,m mitochondrial
   haxglutamyl folate (DHF) [mitochondrion] -> haxglutamyl folate (DHF) [cytosol]

14. 6-glutamyl-THF transport,m mitochondrial
   hexaglutamyl folate (THF) [mitochondrion] -> hexaglutamyl folate (THF) [cytosol]

15. 7-glutamyl-DHF transport,m mitochondrial
   heptaglutamyl folate (DHF) [mitochondrion] -> heptaglutamyl folate (DHF) [cytosol]

16. 7-glutamyl-THF transport,m mitochondrial
   heptaglutamyl folate (THF) [mitochondrion] -> heptaglutamyl folate (THF) [cytosol]

17. Aminoacetone transport (mitochondrial)
   Aminoacetone [mitochondrion] -> Aminoacetone [cytosol]

18. acetaldehyde mitochondrial diffusion
   Acetaldehyde [mitochondrion] <-> Acetaldehyde [cytosol]

19. O-acetylcarnintine transport into mitochondria via diffusion
   O-Acetylcarnitine [cytosol] -> O-Acetylcarnitine [mitochondrion]
   Genes: SLC25A20

20. adenosine facilated transport in mitochondria
   Adenosine [cytosol] <-> Adenosine [mitochondrion]
   Genes: SLC29A1

21. aldosterone intracellular transport
   Aldosterone [cytosol] <-> Aldosterone [mitochondrion]

22. S-Adenosyl-L-methionine reversible transport, mitochondrial
   S-Adenosyl-L-methionine [cytosol] + S-Adenosyl-L-homocysteine [mitochondrion] <-> S-Adenosyl-L-homocysteine [cytosol] + S-Adenosyl-L-methionine [mitochondrion]
   Genes: SLC25A26 or SLC25A26 or SLC25A26

23. arginine mitochondrial transport via ornithine carrier
   H+ [mitochondrion] + L-Arginine [cytosol] <-> L-Arginine [mitochondrion] + h(c) [cytosol]
   Genes: SLC25A2 or SLC25A15

24. 3-methyl-2-oxobutanoate mitochondrial transport via proton symport
   h(c) [cytosol] + 3-Methyl-2-oxobutanoate [cytosol] -> 3-Methyl-2-oxobutanoate [mitochondrion] + H+ [mitochondrion]

25. 3-Methyl-2-oxopentanoate mitochondrial transport via proton symport
   (S)-3-Methyl-2-oxopentanoate [cytosol] + h(c) [cytosol] -> H+ [mitochondrion] + (S)-3-Methyl-2-oxopentanoate [mitochondrion]

26. 4-methyl-2-oxopentanoate mitochondrial transport  via proton symport
   4-Methyl-2-oxopentanoate [cytosol] + h(c) [cytosol] -> 4-Methyl-2-oxopentanoate [mitochondrion] + H+ [mitochondrion]

27. Acetoacetate mitochondrial transport via H+ symport
   Acetoacetate [cytosol] + h(c) [cytosol] <-> H+ [mitochondrion] + Acetoacetate [mitochondrion]
   Genes: SLC16A1

28. acetone mitochondrial transport via proton symport
   h(c) [cytosol] + Acetone [cytosol] <-> Acetone [mitochondrion] + H+ [mitochondrion]
   Genes: SLC16A1

29. acetate mitochondrial transport via proton symport
   Acetate [cytosol] + h(c) [cytosol] <-> H+ [mitochondrion] + Acetate [mitochondrion]

30. aspartate-glutamate mitochondrial shuttle
   L-Aspartate [mitochondrion] + L-Glutamate [cytosol] + h(c) [cytosol] <-> L-Glutamate [mitochondrion] + L-Aspartate [cytosol] + H+ [mitochondrion]
   Genes: SLC25A12 or SLC25A13

31. cysteinesulfinate-aspartate mitochondrial shuttle
   L-Aspartate [cytosol] + 3-Sulfino-L-alanine [mitochondrion] <-> L-Aspartate [mitochondrion] + 3-Sulfino-L-alanine [cytosol]
   Genes: SLC25A13 or SLC25A12

32. L-glutamate reversible transport via proton symport, mitochondrial
   L-Glutamate [cytosol] + h(c) [cytosol] <-> H+ [mitochondrion] + L-Glutamate [mitochondrion]
   Genes: SLC25A12 or SLC25A13 or SLC25A22 or SLC25A18

33. (R)-3-Hydroxybutanoate mitochondrial transport via H+ symport
   (R)-3-Hydroxybutanoate [cytosol] + h(c) [cytosol] <-> H+ [mitochondrion] + (R)-3-Hydroxybutanoate [mitochondrion]

34. Biotin reversible transport via proton symport, mitochondria
   Biotin [cytosol] + h(c) [cytosol] <-> H+ [mitochondrion] + Biotin [mitochondrion]
   Genes: SLC16A1

35. Butyrate mitochondrial transport via proton symport, reversible
   h(c) [cytosol] + Butyrate (n-C4:0) [cytosol] <-> Butyrate (n-C4:0) [mitochondrion] + H+ [mitochondrion]
   Genes: SLC16A1

36. iron (II) transport
   Fe2+ [cytosol] + h(c) [cytosol] -> H+ [mitochondrion] + Fe2+ [mitochondrion]

37. Uncoupling protein
   h(c) [cytosol] -> H+ [mitochondrion]
   Genes: UCP3 or UCP1 or UCP2 or UCP3 or SLC25A27 or SLC25A14 or SLC25A14

38. Lysine mitochondrial transport via ornithine carrier
   H+ [mitochondrion] + L-Lysine [cytosol] <-> L-Lysine [mitochondrion] + h(c) [cytosol]
   Genes: SLC25A2 or SLC25A15

39. ornithine mitochondrial transport via proton antiport
   Ornithine [mitochondrion] + h(c) [cytosol] <-> H+ [mitochondrion] + Ornithine [cytosol]
   Genes: SLC25A2 or SLC25A15

40. ornithine mitochondrial transport exchange with citruline
   h(c) [cytosol] + Ornithine [mitochondrion] + L-Citrulline [cytosol] <-> H+ [mitochondrion] + Ornithine [cytosol] + L-Citrulline [mitochondrion]
   Genes: SLC25A15 or SLC25A2

41. citrulline mitochondrial transport via proton antiport
   L-Citrulline [mitochondrion] <-> L-Citrulline [cytosol]
   Genes: SLC25A2 or SLC25A15

42. phosphate transporter, mitochondrial
   Phosphate [cytosol] + h(c) [cytosol] -> H+ [mitochondrion] + Phosphate [mitochondrion]
   Genes: SLC25A3 or SLC25A3 or SLC25A3 or SLC25A3 Closed in the default model.

43. pyruvate mitochondrial transport via proton symport
   Pyruvate [cytosol] + h(c) [cytosol] <-> H+ [mitochondrion] + Pyruvate [mitochondrion]
   Genes: SLC16A1

44. Thiamine transport in via proton symport, mitochondrial
   Thiamin [cytosol] + h(c) [cytosol] -> H+ [mitochondrion] + Thiamin [mitochondrion]

45. L-asparagine transport, mitochondrial
   L-Asparagine [cytosol] -> L-Asparagine [mitochondrion]

46. ADP/ATP transporter, mitochondrial, EC 2.7.4.6
   ATP [mitochondrion] + ADP [cytosol] -> ADP [mitochondrion] + ATP [cytosol]
   Genes: SLC25A4 or SLC25A5 or SLC25A6

47. Beta-alanine reversible mitochondrial transport (diffusion)
   beta-Alanine [cytosol] <-> beta-Alanine [mitochondrion]

48. Cob(II)alamine transport, mitochondrial
   Cob(II)alamin [cytosol] -> Cob(II)alamin [mitochondrion]
   Genes: MMAA

49. Calcitroic acid transport from mitochondria
   Calcitroic acid (D3) [mitochondrion] -> Calcitroic acid (D3) [cytosol]

50. intracellular transport
   CDP diacylglycerol (homo sapiens) [cytosol] <-> CDP diacylglycerol (homo sapiens) [mitochondrion]

51. choline transport via diffusion (cytosol to mitochondria)
   Choline [cytosol] <-> Choline [mitochondrion]

52. cholesterol intracellular transport
   Cholesterol [lysosome] <-> Cholesterol [mitochondrion]
   Genes: STARD3

53. cholesterol intracellular transport
   Cholesterol [endoplasmic reticulum] <-> Cholesterol [mitochondrion]

54. cholesterol intracellular transport
   Cholesterol [cytosol] <-> Cholesterol [mitochondrion]

55. citrate transport, mitochondrial
   Phosphoenolpyruvate [mitochondrion] + Citrate [cytosol] <-> Phosphoenolpyruvate [cytosol] + Citrate [mitochondrion]
   Genes: SLC25A1

56. citrate transport, mitochondrial
   L-Malate [mitochondrion] + Citrate [cytosol] <-> Citrate [mitochondrion] + L-Malate [cytosol]
   Genes: SLC25A1

57. alpha-ketoglutarate/malate transporter
   L-Malate [cytosol] + 2-Oxoglutarate [mitochondrion] <-> 2-Oxoglutarate [cytosol] + L-Malate [mitochondrion]
   Genes: SLC25A11

58. Malate:sulfite antiport, mitochondrial
   L-Malate [cytosol] + Sulfite [mitochondrion] <-> L-Malate [mitochondrion] + Sulfite [cytosol]
   Genes: SLC25A10

59. Malate:sulfate antiport, mitochondrial
   L-Malate [cytosol] + Sulfate [mitochondrion] <-> Sulfate [cytosol] + L-Malate [mitochondrion]
   Genes: SLC25A10

60. Malate:thiosulfate antiport, mitochondrial
   Thiosulfate [mitochondrion] + L-Malate [cytosol] <-> Thiosulfate [cytosol] + L-Malate [mitochondrion]
   Genes: SLC25A10

61. malate transport, mitochondrial
   L-Malate [cytosol] + Phosphate [mitochondrion] <-> Phosphate [cytosol] + L-Malate [mitochondrion]
   Genes: SLC25A10

62. Fumarate:thiosulfate antiport, mitochondrial
   Thiosulfate [mitochondrion] + Fumarate [cytosol] <-> Thiosulfate [cytosol] + Fumarate [mitochondrion]
   Genes: SLC25A10

63. Fumarate:sulfite antiport, mitochondrial
   Fumarate [cytosol] + Sulfite [mitochondrion] <-> Sulfite [cytosol] + Fumarate [mitochondrion]
   Genes: SLC25A10

64. Fumarate:sulfate antiport, mitochondrial
   Fumarate [cytosol] + Sulfate [mitochondrion] <-> Sulfate [cytosol] + Fumarate [mitochondrion]
   Genes: SLC25A10

65. fumarate transport, mitochondrial
   Fumarate [cytosol] + Phosphate [mitochondrion] <-> Phosphate [cytosol] + Fumarate [mitochondrion]
   Genes: SLC25A10

66. CO2 transport (diffusion), mitochondrial
   CO2 [cytosol] <-> CO2 [mitochondrion]

67. L-carnitine transport out of mitochondria via diffusion
   L-Carnitine [mitochondrion] -> L-Carnitine [cytosol]
   Genes: SLC25A20

68. cortisol intracellular transport
   Cortisol [cytosol] <-> Cortisol [mitochondrion]

69. corticosterone intracellular transport
   Corticosterone [cytosol] <-> Corticosterone [mitochondrion]

70. Cyanide transport via diffusion (mitochondrial)
   Hydrogen cyanide [cytosol] <-> Hydrogen cyanide [mitochondrion]

71. cytidine facilated transport in mitochondria
   Cytidine [cytosol] <-> Cytidine [mitochondrion]
   Genes: SLC29A1

72. lipid, flip-flop intracellular transport
   all trans Decaprenyl diphosphate [cytosol] <-> all trans Decaprenyl diphosphate [mitochondrion]

73. deoyguanosine transport in mitochondria
   Deoxyguanosine [cytosol] <-> Deoxyguanosine [mitochondrion]

74. dihydrofolate reversible mitochondrial transport
   7,8-Dihydrofolate [cytosol] <-> 7,8-Dihydrofolate [mitochondrion]

75. dimethylglycine transport via diffusion (cytosol to mitochondria)
   N,N-Dimethylglycine [cytosol] <-> N,N-Dimethylglycine [mitochondrion]

76. dATP transport via ADP antiport
   ADP [mitochondrion] + dATP [cytosol] -> ADP [cytosol] + dATP [mitochondrion]
   Genes: SLC25A19

77. dATP transport via ATP antiport
   ATP [mitochondrion] + dATP [cytosol] -> ATP [cytosol] + dATP [mitochondrion]
   Genes: SLC25A19

78. dUTP transport via ADP antiport
   ADP [mitochondrion] + dUTP [cytosol] -> dUTP [mitochondrion] + ADP [cytosol]
   Genes: SLC25A19

79. dUTP transport via ATP antiport
   ATP [mitochondrion] + dUTP [cytosol] -> dUTP [mitochondrion] + ATP [cytosol]
   Genes: SLC25A19

80. dTTP transport via ATP antiport
   ATP [mitochondrion] + dTTP [cytosol] -> dTTP [mitochondrion] + ATP [cytosol]
   Genes: SLC25A19

81. dTTP transport via ADP antiport
   ADP [mitochondrion] + dTTP [cytosol] -> dTTP [mitochondrion] + ADP [cytosol]
   Genes: SLC25A19

82. dCTP transport via ADP antiport
   ADP [mitochondrion] + dCTP [cytosol] -> dCTP [mitochondrion] + ADP [cytosol]
   Genes: SLC25A19

83. dCTP transport via ATP antiport
   ATP [mitochondrion] + dCTP [cytosol] -> dCTP [mitochondrion] + ATP [cytosol]
   Genes: SLC25A19

84. dGTP transport via ATP antiport
   ATP [mitochondrion] + dGTP [cytosol] -> dGTP [mitochondrion] + ATP [cytosol]
   Genes: SLC25A19

85. dGTP transport via ADP antiport
   ADP [mitochondrion] + dGTP [cytosol] -> dGTP [mitochondrion] + ADP [cytosol]
   Genes: SLC25A19

86. formaldehyde transport via diffusion (mitochondrial)
   Formaldehyde [mitochondrion] <-> Formaldehyde [cytosol]

87. L-glutamine transport via electroneutral transporter
   L-Glutamine [cytosol] -> L-Glutamine [mitochondrion]

88. glyoxylate transport, mitochondrial
   Glyoxylate [cytosol] <-> Glyoxylate [mitochondrion]

89. Glycine betaine transport via diffusion (mitochondria to cytosol)
   Glycine betaine [mitochondrion] <-> Glycine betaine [cytosol]

90. glycerol-3-phosphate shuttle
   Glycerol 3-phosphate [cytosol] -> Glycerol 3-phosphate [mitochondrion]

91. glycerol transport
   Glycerol [cytosol] <-> Glycerol [mitochondrion]

92. glycine passive transport to mitochondria
   Glycine [cytosol] <-> Glycine [mitochondrion]

93. guanosine facilated transport in mitochondria
   Guanosine [cytosol] <-> Guanosine [mitochondrion]
   Genes: SLC29A1

94. hydrogen peroxide mitochondrial transport
   Hydrogen peroxide [cytosol] <-> Hydrogen peroxide [mitochondrion]

95. H2O transport, mitochondrial
   H2O [cytosol] <-> H2O [mitochondrion]
   Genes: AQP8

96. Hydroxymethylglutaryl-CoA reversible mitochondrial transport
   Hydroxymethylglutaryl-CoA [cytosol] <-> Hydroxymethylglutaryl-CoA [mitochondrion]

97. inosine facilated transport in mitochondria
   Inosine [cytosol] <-> Inosine [mitochondrion]
   Genes: SLC29A1

98. leucine mitochondrial transport
   L-Leucine [cytosol] <-> L-Leucine [mitochondrion]

99. N-acetyl-L-aspartate transport (mitochondria to cytosol)
   N-Acetyl-L-aspartate [mitochondrion] -> N-Acetyl-L-aspartate [cytosol]

100. superoxide anion transport via diffusion (mitochondria)
   Superoxide anion [cytosol] <-> Superoxide anion [mitochondrion]

101. O2 transport (diffusion)
   O2 [cytosol] <-> O2 [mitochondrion]

102. Octanoyl-CoA transport, diffusion
   Octanoyl-CoA (n-C8:0CoA) [cytosol] -> Octanoyl-CoA (n-C8:0CoA) [mitochondrion]

103. phosphatidylcholine flippase
   H2O [cytosol] + ATP [cytosol] + Phosphatidylcholine (homo sapiens) [mitochondrion] -> Phosphatidylcholine (homo sapiens) [cytosol] + h(c) [cytosol] + ADP [cytosol] + Phosphate [cytosol]
   Genes: ATP10A

104. phosphatidylethanolamine flippase
   H2O [cytosol] + ATP [cytosol] + phosphatidylethanolamine (homo sapiens) [cytosol] -> phosphatidylethanolamine (homo sapiens) [mitochondrion] + h(c) [cytosol] + ADP [cytosol] + Phosphate [cytosol]
   Genes: ATP8A1 or ATP10A

105. phosphatidylethanolamine scramblase
   phosphatidylethanolamine (homo sapiens) [cytosol] <-> phosphatidylethanolamine (homo sapiens) [mitochondrion]

106. Heme transport to cytosol
   Protoheme [mitochondrion] <-> Protoheme [cytosol]

107. Propionate transport, diffusion
   Propionate (n-C3:0) [cytosol] -> Propionate (n-C3:0) [mitochondrion]

108. pregnenolone intracellular transport
   Pregnenolone [cytosol] <-> Pregnenolone [mitochondrion]

109. L-proline transport, mitochondrial
   L-Proline [cytosol] <-> L-Proline [mitochondrion]

110. phosphatidylserine flippase
   H2O [cytosol] + ATP [cytosol] + phosphatidylserine (homo sapiens) [cytosol] -> phosphatidylserine (homo sapiens) [mitochondrion] + h(c) [cytosol] + ADP [cytosol] + Phosphate [cytosol]
   Genes: ATP8A1 or ATP10A

111. Pyridoxamine 5'-phosphate transport via diffusion, mitochondrial
   Pyridoxamine 5'-phosphate [cytosol] <-> Pyridoxamine 5'-phosphate [mitochondrion]

112. Pyridoxal 5'-phosphate transport via diffusion, mitochondrial
   Pyridoxal 5'-phosphate [cytosol] <-> Pyridoxal 5'-phosphate [mitochondrion]

113. Sarcosine transport (mitochondrial)
   Sarcosine [cytosol] -> Sarcosine [mitochondrion]

114. Thiocyanate transport via diffusion (mitochondrial)
   Thiocyanate [mitochondrion] -> Thiocyanate [cytosol]

115. 5,6,7,8-Tetrahydrofolate transport, diffusion, mitochondrial
   5,6,7,8-Tetrahydrofolate [cytosol] <-> 5,6,7,8-Tetrahydrofolate [mitochondrion]

116. Thiamine monophosphate transport, mitochondrial
   Thiamin monophosphate [cytosol] + hydroxide ion [mitochondrion] <-> hydroxide ion [cytosol] + Thiamin monophosphate [mitochondrion]

117. Thiamine diphosphate transport in via anion antiport, mitochondria
   Thiamine diphosphate [cytosol] + 2 hydroxide ion [mitochondrion] -> 2 hydroxide ion [cytosol] + Thiamine diphosphate [mitochondrion]

118. thymd transport
   Thymidine [cytosol] <-> Thymidine [mitochondrion]
   Genes: SLC29A1

119. uridine facilated transport in mitochondria
   Uridine [cytosol] <-> Uridine [mitochondrion]
   Genes: SLC29A1

120. Valine reversible mitochondrial transport
   L-Valine [cytosol] <-> L-Valine [mitochondrion]

121. Vitamin D2 transport from mitochondria
   Vitamin D2 [mitochondrion] <-> Vitamin D2 [cytosol]

122. 27 hydroxy cholesterol transport
   27-Hydroxycholesterol [endoplasmic reticulum] <-> 27-Hydroxycholesterol [mitochondrion]

123. lipid, flip-flop intracellular transport
   3alpha,7alpha-Dihydroxy-5beta-cholestane [cytosol] <-> 3alpha,7alpha-Dihydroxy-5beta-cholestane [mitochondrion]

124. lipid, flip-flop intracellular transport
   3alpha,7alpha,12alpha-Trihydroxy-5beta-cholestane [cytosol] <-> 3alpha,7alpha,12alpha-Trihydroxy-5beta-cholestane [mitochondrion]

125. dADP transport via dCDP antiport
   dCDP [mitochondrion] + dADP [cytosol] -> dADP [mitochondrion] + dCDP [cytosol]
   Genes: SLC25A19

126. dUDP transport via dADP antiport
   dUDP [cytosol] + dADP [mitochondrion] -> dADP [cytosol] + dUDP [mitochondrion]
   Genes: SLC25A19

127. dADP transport via dGDP antiport
   dADP [cytosol] + dGDP [mitochondrion] -> dGDP [cytosol] + dADP [mitochondrion]
   Genes: SLC25A19

128. dTDP transport via dADP antiport
   dTDP [cytosol] + dADP [mitochondrion] -> dADP [cytosol] + dTDP [mitochondrion]
   Genes: SLC25A19

129. dADP transport via ADP antiport
   ADP [mitochondrion] + dADP [cytosol] -> ADP [cytosol] + dADP [mitochondrion]
   Genes: SLC25A19

130. dCDP transport via dADP antiport
   dADP [mitochondrion] + dCDP [cytosol] -> dCDP [mitochondrion] + dADP [cytosol]
   Genes: SLC25A19

131. dADP transport via ATP antiport
   ATP [mitochondrion] + dADP [cytosol] -> ATP [cytosol] + dADP [mitochondrion]
   Genes: SLC25A19

132. dGDP transport via dADP antiport
   dGDP [cytosol] + dADP [mitochondrion] -> dADP [cytosol] + dGDP [mitochondrion]
   Genes: SLC25A19

133. dADP transport via dUDP antiport
   dADP [cytosol] + dUDP [mitochondrion] -> dUDP [cytosol] + dADP [mitochondrion]
   Genes: SLC25A19

134. dUTP transport via dADP antiport
   dUTP [cytosol] + dADP [mitochondrion] -> dADP [cytosol] + dUTP [mitochondrion]
   Genes: SLC25A19

135. dADP transport via dTDP antiport
   dADP [cytosol] + dTDP [mitochondrion] -> dTDP [cytosol] + dADP [mitochondrion]
   Genes: SLC25A19

136. dTTP transport via dADP antiport
   dTTP [cytosol] + dADP [mitochondrion] -> dADP [cytosol] + dTTP [mitochondrion]
   Genes: SLC25A19

137. dCTP transport via dADP antiport
   dCTP [cytosol] + dADP [mitochondrion] -> dADP [cytosol] + dCTP [mitochondrion]
   Genes: SLC25A19

138. dGTP transport via dADP antiport
   dGTP [cytosol] + dADP [mitochondrion] -> dADP [cytosol] + dGTP [mitochondrion]
   Genes: SLC25A19

139. dATP transport via dADP antiport
   dATP [cytosol] + dADP [mitochondrion] -> dADP [cytosol] + dATP [mitochondrion]
   Genes: SLC25A19

140. dTDP transport via ATP antiport
   ATP [mitochondrion] + dTDP [cytosol] -> dTDP [mitochondrion] + ATP [cytosol]
   Genes: SLC25A19

141. dUDP transport via dTDP antiport
   dTDP [mitochondrion] + dUDP [cytosol] -> dUDP [mitochondrion] + dTDP [cytosol]
   Genes: SLC25A19

142. dTDP transport via ADP antiport
   ADP [mitochondrion] + dTDP [cytosol] -> dTDP [mitochondrion] + ADP [cytosol]
   Genes: SLC25A19

143. dCDP transport via dTDP antiport
   dTDP [mitochondrion] + dCDP [cytosol] -> dCDP [mitochondrion] + dTDP [cytosol]
   Genes: SLC25A19

144. dUDP transport via dCDP antiport
   dCDP [mitochondrion] + dUDP [cytosol] -> dUDP [mitochondrion] + dCDP [cytosol]
   Genes: SLC25A19

145. dCDP transport via dUDP antiport
   dUDP [mitochondrion] + dCDP [cytosol] -> dCDP [mitochondrion] + dUDP [cytosol]
   Genes: SLC25A19

146. dTDP transport via dCDP antiport
   dCDP [mitochondrion] + dTDP [cytosol] -> dTDP [mitochondrion] + dCDP [cytosol]
   Genes: SLC25A19

147. dCDP transport via dGDP antiport
   dGDP [mitochondrion] + dCDP [cytosol] -> dCDP [mitochondrion] + dGDP [cytosol]
   Genes: SLC25A19

148. dGDP transport via dCDP antiport
   dCDP [mitochondrion] + dGDP [cytosol] -> dGDP [mitochondrion] + dCDP [cytosol]
   Genes: SLC25A19

149. dCDP transport via ADP antiport
   ADP [mitochondrion] + dCDP [cytosol] -> dCDP [mitochondrion] + ADP [cytosol]
   Genes: SLC25A19

150. dATP transport via dCDP antiport
   dCDP [mitochondrion] + dATP [cytosol] -> dATP [mitochondrion] + dCDP [cytosol]
   Genes: SLC25A19

151. dCDP transport via ATP antiport
   ATP [mitochondrion] + dCDP [cytosol] -> dCDP [mitochondrion] + ATP [cytosol]
   Genes: SLC25A19

152. dUTP transport via dCDP antiport
   dCDP [mitochondrion] + dUTP [cytosol] -> dUTP [mitochondrion] + dCDP [cytosol]
   Genes: SLC25A19

153. dTTP transport via dCDP antiport
   dCDP [mitochondrion] + dTTP [cytosol] -> dTTP [mitochondrion] + dCDP [cytosol]
   Genes: SLC25A19

154. dCTP transport via dCDP antiport
   dCDP [mitochondrion] + dCTP [cytosol] -> dCTP [mitochondrion] + dCDP [cytosol]
   Genes: SLC25A19

155. dGTP transport via dCDP antiport
   dCDP [mitochondrion] + dGTP [cytosol] -> dGTP [mitochondrion] + dCDP [cytosol]
   Genes: SLC25A19

156. dUDP transport via dGDP antiport
   dGDP [mitochondrion] + dUDP [cytosol] -> dGDP [cytosol] + dUDP [mitochondrion]
   Genes: SLC25A19

157. dGDP transport via ATP antiport
   ATP [mitochondrion] + dGDP [cytosol] -> dGDP [mitochondrion] + ATP [cytosol]
   Genes: SLC25A19

158. dTDP transport via dGTP antiport
   dTDP [cytosol] + dGDP [mitochondrion] -> dTDP [mitochondrion] + dGDP [cytosol]
   Genes: SLC25A19

159. dGDP transport via dUDP antiport
   dGDP [cytosol] + dUDP [mitochondrion] -> dGDP [mitochondrion] + dUDP [cytosol]
   Genes: SLC25A19

160. dUTP transport via dGDP antiport
   dGDP [mitochondrion] + dUTP [cytosol] -> dGDP [cytosol] + dUTP [mitochondrion]
   Genes: SLC25A19

161. dGDP transport via dTDP antiport
   dTDP [mitochondrion] + dGDP [cytosol] -> dTDP [cytosol] + dGDP [mitochondrion]
   Genes: SLC25A19

162. dTTP transport via dGDP antiport
   dTTP [cytosol] + dGDP [mitochondrion] -> dTTP [mitochondrion] + dGDP [cytosol]
   Genes: SLC25A19

163. dCTP transport via dGDP antiport
   dGDP [mitochondrion] + dCTP [cytosol] -> dCTP [mitochondrion] + dGDP [cytosol]
   Genes: SLC25A19

164. dGTP transport via dGDP antiport
   dGTP [cytosol] + dGDP [mitochondrion] -> dGDP [cytosol] + dGTP [mitochondrion]
   Genes: SLC25A19

165. dATP transport via dGDP antiport
   dATP [cytosol] + dGDP [mitochondrion] -> dGDP [cytosol] + dATP [mitochondrion]
   Genes: SLC25A19

166. dTDP transport via dUDP antiport
   dUDP [mitochondrion] + dTDP [cytosol] -> dTDP [mitochondrion] + dUDP [cytosol]
   Genes: SLC25A19

167. dUTP transport via dTDP antiport
   dTDP [mitochondrion] + dUTP [cytosol] -> dUTP [mitochondrion] + dTDP [cytosol]
   Genes: SLC25A19

168. dTTP transport via dTDP antiport
   dTDP [mitochondrion] + dTTP [cytosol] -> dTDP [cytosol] + dTTP [mitochondrion]
   Genes: SLC25A19

169. dATP transport via dTDP antiport
   dATP [cytosol] + dTDP [mitochondrion] -> dTDP [cytosol] + dATP [mitochondrion]
   Genes: SLC25A19

170. dGTP transport via dTDP antiport
   dTDP [mitochondrion] + dGTP [cytosol] -> dTDP [cytosol] + dGTP [mitochondrion]
   Genes: SLC25A19

171. dUDP transport via ADP antiport
   ADP [mitochondrion] + dUDP [cytosol] -> dUDP [mitochondrion] + ADP [cytosol]
   Genes: SLC25A19

172. dUTP transport via dUDP antiport
   dUDP [mitochondrion] + dUTP [cytosol] -> dUTP [mitochondrion] + dUDP [cytosol]
   Genes: SLC25A19

173. dUDP transport via ATP antiport
   ATP [mitochondrion] + dUDP [cytosol] -> dUDP [mitochondrion] + ATP [cytosol]
   Genes: SLC25A19

174. dTTP transport via dUDP antiport
   dUDP [mitochondrion] + dTTP [cytosol] -> dTTP [mitochondrion] + dUDP [cytosol]
   Genes: SLC25A19

175. dATP transport via dUDP antiport
   dATP [cytosol] + dUDP [mitochondrion] -> dUDP [cytosol] + dATP [mitochondrion]
   Genes: SLC25A19

176. dCTP transport via dUDP antiport
   dUDP [mitochondrion] + dCTP [cytosol] -> dCTP [mitochondrion] + dUDP [cytosol]
   Genes: SLC25A19

177. dGTP transport via dUDP antiport
   dGTP [cytosol] + dUDP [mitochondrion] -> dUDP [cytosol] + dGTP [mitochondrion]
   Genes: SLC25A19

178. Vitamin D3 transport from mitochondria
   Vitamin D3 [mitochondrion] -> Vitamin D3 [cytosol]

179. Vitamin D3 transport in mitochondria
   Vitamin D3 [cytosol] -> Vitamin D3 [mitochondrion]

Subsystem: Transport, Mitochondrial